A KEGG organism pathway
Organism: Bordetella pertussis 18323 (Prokaryotes > Bacteria > Betaproteobacteria > Bordetella)
Derived from the reference map by orthology, which does not show that the pathway is active here.

Reaction sequence 1 (genes listed for only part of it):
(1) L-Leucine <=> 4-Methyl-2-oxopentanoate. L-Leucine + 2-Oxoglutarate <=> 4-Methyl-2-oxopentanoate + L-Glutamate (R01090, EC 2.6.1.42). Catalysed by branched-chain amino acid aminotransferase: BN118_2688, ilvE (BN118_3688).
(2) 4-Methyl-2-oxopentanoate + Enzyme N6-(lipoyl)lysine => [Dihydrolipoyllysine-residue (2-methylpropanoyl)transferase] S-(3-methylbutanoyl)dihydrolipoyllysine. Reaction R07601 then R07602. No gene is listed for this step.
(3) [Dihydrolipoyllysine-residue (2-methylpropanoyl)transferase] S-(3-methylbutanoyl)dihydrolipoyllysine => 3-Methylbutanoyl-CoA + Enzyme N6-(dihydrolipoyl)lysine. Reaction R04097. No gene is listed for this step.
(4) Enzyme N6-(dihydrolipoyl)lysine => Enzyme N6-(lipoyl)lysine. Enzyme N6-(dihydrolipoyl)lysine + NAD+ <=> Enzyme N6-(lipoyl)lysine + NADH + H+ (R07618, EC 1.8.1.4). Catalysed by dihydrolipoyl dehydrogenase: lpdA (BN118_1334), odhL (BN118_1557), BN118_2131.
(5) From the product of step 3: 3-Methylbutanoyl-CoA => 3-Methylcrotonyl-CoA. 3-Methylbutanoyl-CoA + FAD <=> 3-Methylcrotonyl-CoA + FADH2 (R04095, EC 1.3.8.7). Catalysed by acyl-CoA dehydrogenase: BN118_3436.
(6) 3-Methylcrotonyl-CoA => 3-Methylglutaconyl-CoA. ATP + 3-Methylcrotonyl-CoA + HCO3- <=> ADP + Orthophosphate + 3-Methylglutaconyl-CoA (R04138, EC 6.4.1.4). Catalysed by 3-methylcrotonyl-CoA carboxylase alpha subunit: accA (BN118_0421); 3-methylcrotonyl-CoA carboxylase beta subunit: accB (BN118_0420).
(7) 3-Methylglutaconyl-CoA <=> (S)-3-Hydroxy-3-methylglutaryl-CoA. (S)-3-Hydroxy-3-methylglutaryl-CoA <=> 3-Methylglutaconyl-CoA + H2O (R02085, EC 4.2.1.18). Catalysed by methylglutaconyl-CoA hydratase: BN118_2159.
(8) (S)-3-Hydroxy-3-methylglutaryl-CoA => Acetoacetate. (S)-3-Hydroxy-3-methylglutaryl-CoA <=> Acetyl-CoA + Acetoacetate (R01360, EC 4.1.3.4). Catalysed by hydroxymethylglutaryl-CoA lyase: BN118_3352, hmgcL (BN118_3518).

Further reactions:
* (S)-2-Methylbutanoyl-CoA => 2-Methylbut-2-enoyl-CoA. (S)-2-Methylbutanoyl-CoA + Acceptor <=> 2-Methylbut-2-enoyl-CoA + Reduced acceptor (R03172, EC 1.3.8.7). Catalysed by acyl-CoA dehydrogenase: BN118_3436.
* 2-Methylbut-2-enoyl-CoA => (2S,3S)-3-Hydroxy-2-methylbutanoyl-CoA. (2S,3S)-3-Hydroxy-2-methylbutanoyl-CoA <=> 2-Methylbut-2-enoyl-CoA + H2O (R04204, EC 4.2.1.17). Catalysed by enoyl-CoA hydratase: BN118_0354; 3-hydroxyacyl-CoA dehydrogenase / enoyl-CoA hydratase / 3-hydroxybutyryl-CoA epimerase: BN118_0972.
* (2S,3S)-3-Hydroxy-2-methylbutanoyl-CoA <=> 2-Methylacetoacetyl-CoA. (2S,3S)-3-Hydroxy-2-methylbutanoyl-CoA + NAD+ <=> 2-Methylacetoacetyl-CoA + NADH + H+ (R04203, EC 1.1.1.35). Catalysed by 3-hydroxyacyl-CoA dehydrogenase / enoyl-CoA hydratase / 3-hydroxybutyryl-CoA epimerase: BN118_0972.
* 2-Methylacetoacetyl-CoA => Propanoyl-CoA + Acetyl-CoA. Propanoyl-CoA + Acetyl-CoA <=> CoA + 2-Methylacetoacetyl-CoA (R00927, EC 2.3.1.16). Catalysed by acetyl-CoA acyltransferase: BN118_0969, BN118_2190, BN118_3285.
* Acetyl-CoA <=> Acetoacetyl-CoA. 2 Acetyl-CoA <=> CoA + Acetoacetyl-CoA (R00238, EC 2.3.1.16, 2.3.1.9). Catalysed by acetyl-CoA C-acetyltransferase: BN118_2190, BN118_3285, BN118_0419, BN118_0973, BN118_1707, BN118_1973, BN118_2069, BN118_3323, BN118_3437; acetyl-CoA acyltransferase: BN118_0969, BN118_2190, BN118_3285.
* 2-Methylpropanoyl-CoA => 2-Methylprop-2-enoyl-CoA. 2-Methylpropanoyl-CoA + Acceptor <=> 2-Methylprop-2-enoyl-CoA + Reduced acceptor (R02661, EC 1.3.8.7). Catalysed by acyl-CoA dehydrogenase: BN118_3436.
* 2-Methylprop-2-enoyl-CoA => (S)-3-Hydroxyisobutyryl-CoA. 2-Methylprop-2-enoyl-CoA + H2O <=> (S)-3-Hydroxyisobutyryl-CoA (R04224, EC 4.2.1.17). Catalysed by enoyl-CoA hydratase: BN118_0354; 3-hydroxyacyl-CoA dehydrogenase / enoyl-CoA hydratase / 3-hydroxybutyryl-CoA epimerase: BN118_0972.
* (S)-3-Hydroxyisobutyrate <=> (S)-Methylmalonate semialdehyde. (S)-3-Hydroxyisobutyrate + NAD+ <=> (S)-Methylmalonate semialdehyde + NADH + H+ (R05066, EC 1.1.1.31). Catalysed by 3-hydroxyisobutyrate dehydrogenase: mmsB (BN118_1104).
* (S)-Methylmalonate semialdehyde => Methylmalonate. (S)-Methylmalonate semialdehyde + NAD+ + H2O <=> Methylmalonate + NADH + H+ (R03869, EC 1.2.1.3). Catalysed by aldehyde dehydrogenase (NAD+): BN118_0437.
* Methylmalonate => (R)-Methylmalonyl-CoA. Methylmalonate + CoA + ATP <=> (R)-Methylmalonyl-CoA + AMP + Diphosphate (R03383, EC 6.2.1.-). Catalysed by malonyl-CoA/methylmalonyl-CoA synthetase: BN118_2064.
* 3-Methylcrotonyl-CoA <=> 3-Hydroxyisovaleryl-CoA. 3-Hydroxyisovaleryl-CoA <=> 3-Methylcrotonyl-CoA + H2O (R04137, EC 4.2.1.17). Catalysed by enoyl-CoA hydratase: BN118_0354; 3-hydroxyacyl-CoA dehydrogenase / enoyl-CoA hydratase / 3-hydroxybutyryl-CoA epimerase: BN118_0972.
* L-Valine <=> 3-Methyl-2-oxobutanoic acid. L-Valine + 2-Oxoglutarate <=> 3-Methyl-2-oxobutanoic acid + L-Glutamate (R01214, EC 2.6.1.42). Catalysed by branched-chain amino acid aminotransferase: BN118_2688, ilvE.
* 2-Methyl-3-oxopropanoate => Propanoyl-CoA. 2-Methyl-3-oxopropanoate + CoA + NAD+ <=> Propanoyl-CoA + CO2 + NADH + H+ (R00922, EC 1.2.1.27). Catalysed by malonate-semialdehyde dehydrogenase (acetylating) / methylmalonate-semialdehyde dehydrogenase: BN118_1806, BN118_2624, mmsA (BN118_2823).
* L-Isoleucine <=> (S)-3-Methyl-2-oxopentanoic acid. L-Isoleucine + 2-Oxoglutarate <=> (S)-3-Methyl-2-oxopentanoic acid + L-Glutamate (R02199, EC 2.6.1.42). Catalysed by branched-chain amino acid aminotransferase: BN118_2688, ilvE.
* L-3-Aminoisobutanoate <=> (S)-Methylmalonate semialdehyde. L-Alanine + (S)-Methylmalonate semialdehyde <=> Pyruvate + L-3-Aminoisobutanoate (R04187, EC 2.6.1.18). Catalysed by beta-alanine--pyruvate transaminase: BN118_2822.
* L-3-Aminoisobutanoate <=> (S)-Methylmalonate semialdehyde. L-3-Aminoisobutanoate + 2-Oxoglutarate <=> (S)-Methylmalonate semialdehyde + L-Glutamate (R04188, EC 2.6.1.22). Catalysed by 4-aminobutyrate aminotransferase / (S)-3-amino-2-methylpropionate transaminase / 5-aminovalerate transaminase: BN118_0770.

The pathway described above: Valine, leucine and isoleucine degradation - Bordetella pertussis 18323
KEGG pathway bper00280
Class: Metabolism > Amino acid metabolism
